Cardiolipin Biosynthesis CL(i-12:0/i-21:0/a-25:0/i-21:0) (SMP0054076, PW054984)

Organism: Homo sapiens
Category: Disease

Summary
Cardiolipin (CL) is an important component of the inner mitochondrial membrane where it constitutes about 20% of the total lipid composition. It is essential for the optimal function of numerous enzymes that are involved in mitochondrial energy metabolism. (Wikipedia) Cardiolipin biosynthesis occurs mainly in the mitochondria, but there also exists an alternative synthesis route for CDP-diacylglycerol that takes place in the endoplasmic reticulum. This second route may supplement this pathway. All membrane-localized enzymes are coloured dark green in the image. First, dihydroxyacetone phosphate (or glycerone phosphate) from glycolysis is used by the cytosolic enzyme glycerol-3-phosphate dehydrogenase [NAD(+)] to synthesize sn-glycerol 3-phosphate. Second, the mitochondrial outer membrane enzyme glycerol-3-phosphate acyltransferase esterifies an acyl-group to the sn-1 position of sn-glycerol 3-phosphate to form 1-acyl-sn-glycerol 3-phosphate (lysophosphatidic acid or LPA). Third, the enzyme 1-acyl-sn-glycerol-3-phosphate acyltransferase converts LPA into phosphatidic acid (PA or 1,2-diacyl-sn-glycerol 3-phosphate) by esterifying an acyl-group to the sn-2 position of the glycerol backbone. PA is then transferred to the inner mitochondrial membrane to continue cardiolipin synthesis. Fourth, magnesium-dependent phosphatidate cytidylyltransferase catalyzes the conversion of PA into CDP-diacylglycerol. Fifth, CDP-diacylglycerol--glycerol-3-phosphate 3-phosphatidyltransferase synthesizes phosphatidylglycerophosphate (PGP). Sixth, phosphatidylglycerophosphatase and protein-tyrosine phosphatase dephosphorylates PGP to form phosphatidylglycerol (PG). Last, cardiolipin synthase catalyzes the synthesis of cardiolipin by transferring a phosphatidyl group from a second CDP-diacylglycerol to PG. It requires a divalent metal cation cofactor. Newly synthesized cardiolipins undergo remodeling, a process carried out by the enzyme tafazzin. A mutated tafazzin gene disrupts this post-synthetic remodeling and causes Barth syndrome (BTHS), an X-linked human disease (PMID: 16973164). BTHS patients seem to lack acyl specificity and consequently, many potential cardiolipin species can exist (PMID: 16226238).

Proteins
Phosphatidate cytidylyltransferase 2 (CDS2, O95674); Cardiolipin synthase (CRLS1, Q9UJA2); CDP-diacylglycerol--glycerol-3-phosphate 3-phosphatidyltransferase, mitochondrial (PGS1, Q32NB8); Glycerol-3-phosphate acyltransferase 1, mitochondrial (GPAM, Q9HCL2); Glycerol-3-phosphate dehydrogenase [NAD(+)], cytoplasmic (GPD1, P21695); Phosphatidylglycerophosphatase and protein-tyrosine phosphatase 1 (PTPMT1, Q8WUK0); 1-acyl-sn-glycerol-3-phosphate acyltransferase epsilon (AGPAT5, Q9NUQ2)

Metabolites
CDP-DG(a-25:0/i-21:0); CDP-DG(i-12:0/i-21:0); CL(i-12:0/i-21:0/a-25:0/i-21:0); Coenzyme A; Cytidine monophosphate; Cytidine triphosphate; Dihydroxyacetone phosphate; Glycerol 3-phosphate; Hydrogen Ion; Isododecanoyl-CoA; Isoheneicosanoyl-CoA; LPA(i-12:0/0:0); NAD; NADH; PA(i-12:0/i-21:0); PG(i-12:0/i-21:0); PGP(i-12:0/i-21:0); Phosphate; Pyrophosphate; Water

Reactions
1. NADH + Dihydroxyacetone phosphate + Hydrogen Ion => NAD + Glycerol 3-phosphate; enzyme: Glycerol-3-phosphate dehydrogenase [NAD(+)], cytoplasmic (GPD1)
2. Isododecanoyl-CoA + Glycerol 3-phosphate => Coenzyme A + LPA(i-12:0/0:0); enzyme: Glycerol-3-phosphate acyltransferase 1, mitochondrial (GPAM)
3. LPA(i-12:0/0:0) + Isoheneicosanoyl-CoA => Coenzyme A + PA(i-12:0/i-21:0); enzyme: 1-acyl-sn-glycerol-3-phosphate acyltransferase epsilon (AGPAT5)
4. Cytidine triphosphate + PA(i-12:0/i-21:0) => CDP-DG(i-12:0/i-21:0) + Pyrophosphate; enzyme: Phosphatidate cytidylyltransferase 2 (CDS2); EC 2.7.7.41
5. CDP-DG(i-12:0/i-21:0) + Glycerol 3-phosphate => Cytidine monophosphate + PGP(i-12:0/i-21:0); enzyme: CDP-diacylglycerol--glycerol-3-phosphate 3-phosphatidyltransferase, mitochondrial (PGS1); EC 2.7.8.5
6. Water + PGP(i-12:0/i-21:0) => Phosphate + PG(i-12:0/i-21:0); enzyme: Phosphatidylglycerophosphatase and protein-tyrosine phosphatase 1 (PTPMT1)
7. PG(i-12:0/i-21:0) + CDP-DG(a-25:0/i-21:0) => Cytidine monophosphate + CL(i-12:0/i-21:0/a-25:0/i-21:0); enzyme: Cardiolipin synthase (CRLS1)

Linked pathways
Glycolysis via Dihydroxyacetone phosphate

References
PMID 16678169, PMID 21173190, PMID 22409430, PMID 18238778, PMID 16460752, PMID 24549054, PMID 7772607, PMID 14702039, PMID 17974005